A KEGG organism pathway
Organism: Xanthomonas citri pv. citri mf20 (Prokaryotes > Bacteria > other Gammaproteobacteria > Xanthomonas)
Genes are placed on KEGG's reference pathway by orthology. The organism may not use every step.

Reaction sequence 1:
1) Palmitoyl-CoA => trans-Hexadec-2-enoyl-CoA. Palmitoyl-CoA + FAD <=> trans-Hexadec-2-enoyl-CoA + FADH2 (R01279, EC 1.3.99.-). Catalysed by acyl-CoA dehydrogenase: J172_03232.
2) trans-Hexadec-2-enoyl-CoA <=> (S)-3-Hydroxyhexadecanoyl-CoA. (S)-3-Hydroxyhexadecanoyl-CoA <=> trans-Hexadec-2-enoyl-CoA + H2O (R04738, EC 4.2.1.17). Catalysed by 3-hydroxyacyl-CoA dehydrogenase / enoyl-CoA hydratase / 3-hydroxybutyryl-CoA epimerase: J172_01453.
3) (S)-3-Hydroxyhexadecanoyl-CoA <=> 3-Oxopalmitoyl-CoA. (S)-3-Hydroxyhexadecanoyl-CoA + NAD+ <=> 3-Oxopalmitoyl-CoA + NADH + H+ (R04737, EC 1.1.1.35). Catalysed by 3-hydroxyacyl-CoA dehydrogenase / enoyl-CoA hydratase / 3-hydroxybutyryl-CoA epimerase: J172_01453; 3-hydroxyacyl-CoA dehydrogenase: J172_02163.
4) 3-Oxopalmitoyl-CoA <=> Tetradecanoyl-CoA + Acetyl-CoA. Tetradecanoyl-CoA + Acetyl-CoA <=> CoA + 3-Oxopalmitoyl-CoA (R03991, EC 2.3.1.16). Catalysed by acetyl-CoA acyltransferase: J172_02162.
5) Tetradecanoyl-CoA => trans-Tetradec-2-enoyl-CoA. Tetradecanoyl-CoA + FAD <=> trans-Tetradec-2-enoyl-CoA + FADH2 (R03990, EC 1.3.99.-). Catalysed by acyl-CoA dehydrogenase: J172_03232.
6) trans-Tetradec-2-enoyl-CoA <=> (S)-3-Hydroxytetradecanoyl-CoA. (S)-3-Hydroxytetradecanoyl-CoA <=> trans-Tetradec-2-enoyl-CoA + H2O (R04740, EC 4.2.1.17). Catalysed by 3-hydroxyacyl-CoA dehydrogenase / enoyl-CoA hydratase / 3-hydroxybutyryl-CoA epimerase: J172_01453.
7) (S)-3-Hydroxytetradecanoyl-CoA <=> 3-Oxotetradecanoyl-CoA. (S)-3-Hydroxytetradecanoyl-CoA + NAD+ <=> 3-Oxotetradecanoyl-CoA + NADH (R04739, EC 1.1.1.35). Catalysed by 3-hydroxyacyl-CoA dehydrogenase / enoyl-CoA hydratase / 3-hydroxybutyryl-CoA epimerase: J172_01453; 3-hydroxyacyl-CoA dehydrogenase: J172_02163.
8) 3-Oxotetradecanoyl-CoA <=> Lauroyl-CoA + Acetyl-CoA. Lauroyl-CoA + Acetyl-CoA <=> CoA + 3-Oxotetradecanoyl-CoA (R03858, EC 2.3.1.16). Catalysed by acetyl-CoA acyltransferase: J172_02162.
9) Lauroyl-CoA => 2-trans-Dodecenoyl-CoA. Lauroyl-CoA + FAD <=> 2-trans-Dodecenoyl-CoA + FADH2 (R03857, EC 1.3.99.-). Catalysed by acyl-CoA dehydrogenase: J172_03232.
10) 2-trans-Dodecenoyl-CoA <=> (S)-3-Hydroxydodecanoyl-CoA. (S)-3-Hydroxydodecanoyl-CoA <=> 2-trans-Dodecenoyl-CoA + H2O (R04170, EC 4.2.1.17). Catalysed by 3-hydroxyacyl-CoA dehydrogenase / enoyl-CoA hydratase / 3-hydroxybutyryl-CoA epimerase: J172_01453.
11) (S)-3-Hydroxydodecanoyl-CoA <=> 3-Oxododecanoyl-CoA. (S)-3-Hydroxydodecanoyl-CoA + NAD+ <=> 3-Oxododecanoyl-CoA + NADH + H+ (R04741, EC 1.1.1.35). Catalysed by 3-hydroxyacyl-CoA dehydrogenase / enoyl-CoA hydratase / 3-hydroxybutyryl-CoA epimerase: J172_01453; 3-hydroxyacyl-CoA dehydrogenase: J172_02163.
12) 3-Oxododecanoyl-CoA <=> Decanoyl-CoA + Acetyl-CoA. Decanoyl-CoA + Acetyl-CoA <=> CoA + 3-Oxododecanoyl-CoA (R04742, EC 2.3.1.16). Catalysed by acetyl-CoA acyltransferase: J172_02162.
13) Decanoyl-CoA => trans-Dec-2-enoyl-CoA. Decanoyl-CoA + FAD <=> trans-Dec-2-enoyl-CoA + FADH2 (R04754, EC 1.3.99.-). Catalysed by acyl-CoA dehydrogenase: J172_03232.
14) trans-Dec-2-enoyl-CoA <=> (S)-Hydroxydecanoyl-CoA. (S)-Hydroxydecanoyl-CoA <=> trans-Dec-2-enoyl-CoA + H2O (R04744, EC 4.2.1.17). Catalysed by 3-hydroxyacyl-CoA dehydrogenase / enoyl-CoA hydratase / 3-hydroxybutyryl-CoA epimerase: J172_01453.
15) (S)-Hydroxydecanoyl-CoA <=> 3-Oxodecanoyl-CoA. (S)-Hydroxydecanoyl-CoA + NAD+ <=> 3-Oxodecanoyl-CoA + NADH + H+ (R04743, EC 1.1.1.35). Catalysed by 3-hydroxyacyl-CoA dehydrogenase: J172_02163.
16) 3-Oxodecanoyl-CoA <=> Octanoyl-CoA + Acetyl-CoA. Octanoyl-CoA + Acetyl-CoA <=> CoA + 3-Oxodecanoyl-CoA (R03778, EC 2.3.1.16). Catalysed by acetyl-CoA acyltransferase: J172_02162.
17) Octanoyl-CoA => trans-Oct-2-enoyl-CoA. Octanoyl-CoA + FAD <=> trans-Oct-2-enoyl-CoA + FADH2 (R03777, EC 1.3.99.-). Catalysed by acyl-CoA dehydrogenase: J172_03232.
18) trans-Oct-2-enoyl-CoA <=> (S)-3-Hydroxyoctanoyl-CoA. (S)-3-Hydroxyoctanoyl-CoA <=> trans-Oct-2-enoyl-CoA + H2O (R04746, EC 4.2.1.17). Catalysed by 3-hydroxyacyl-CoA dehydrogenase / enoyl-CoA hydratase / 3-hydroxybutyryl-CoA epimerase: J172_01453.
19) (S)-3-Hydroxyoctanoyl-CoA <=> 3-Oxooctanoyl-CoA. (S)-3-Hydroxyoctanoyl-CoA + NAD+ <=> 3-Oxooctanoyl-CoA + NADH + H+ (R04745, EC 1.1.1.35). Catalysed by 3-hydroxyacyl-CoA dehydrogenase / enoyl-CoA hydratase / 3-hydroxybutyryl-CoA epimerase: J172_01453; 3-hydroxyacyl-CoA dehydrogenase: J172_02163.
20) 3-Oxooctanoyl-CoA <=> Hexanoyl-CoA + Acetyl-CoA. Hexanoyl-CoA + Acetyl-CoA <=> CoA + 3-Oxooctanoyl-CoA (R04747, EC 2.3.1.16). Catalysed by acetyl-CoA acyltransferase: J172_02162.
21) Hexanoyl-CoA => trans-Hex-2-enoyl-CoA. Hexanoyl-CoA + FAD <=> trans-Hex-2-enoyl-CoA + FADH2 (R04751, EC 1.3.99.-). Catalysed by acyl-CoA dehydrogenase: J172_03232.
22) trans-Hex-2-enoyl-CoA <=> (S)-Hydroxyhexanoyl-CoA. (S)-Hydroxyhexanoyl-CoA <=> trans-Hex-2-enoyl-CoA + H2O (R04749, EC 4.2.1.17). Catalysed by 3-hydroxyacyl-CoA dehydrogenase / enoyl-CoA hydratase / 3-hydroxybutyryl-CoA epimerase: J172_01453.
23) (S)-Hydroxyhexanoyl-CoA <=> 3-Oxohexanoyl-CoA. (S)-Hydroxyhexanoyl-CoA + NAD+ <=> 3-Oxohexanoyl-CoA + NADH + H+ (R04748, EC 1.1.1.35). Catalysed by 3-hydroxyacyl-CoA dehydrogenase / enoyl-CoA hydratase / 3-hydroxybutyryl-CoA epimerase: J172_01453; 3-hydroxyacyl-CoA dehydrogenase: J172_02163.
24) 3-Oxohexanoyl-CoA <=> Butanoyl-CoA + Acetyl-CoA. Acetyl-CoA + Butanoyl-CoA <=> CoA + 3-Oxohexanoyl-CoA (R01177, EC 2.3.1.16, 2.3.1.9). Catalysed by acetyl-CoA C-acetyltransferase: J172_00321, J172_01484; acetyl-CoA acyltransferase: J172_02162.
25) Butanoyl-CoA => Crotonoyl-CoA. Butanoyl-CoA + FAD <=> FADH2 + Crotonoyl-CoA (R01175, EC 1.3.99.-). Catalysed by acyl-CoA dehydrogenase: J172_03232.
26) Crotonoyl-CoA <=> (S)-3-Hydroxybutanoyl-CoA. (S)-3-Hydroxybutanoyl-CoA <=> Crotonoyl-CoA + H2O (R03026, EC 4.2.1.17). Catalysed by 3-hydroxyacyl-CoA dehydrogenase / enoyl-CoA hydratase / 3-hydroxybutyryl-CoA epimerase: J172_01453.
27) (S)-3-Hydroxybutanoyl-CoA <=> Acetoacetyl-CoA. (S)-3-Hydroxybutanoyl-CoA + NAD+ <=> Acetoacetyl-CoA + NADH + H+ (R01975, EC 1.1.1.35). Catalysed by 3-hydroxyacyl-CoA dehydrogenase / enoyl-CoA hydratase / 3-hydroxybutyryl-CoA epimerase: J172_01453; 3-hydroxyacyl-CoA dehydrogenase: J172_02163.
28) Acetoacetyl-CoA <=> Acetyl-CoA. 2 Acetyl-CoA <=> CoA + Acetoacetyl-CoA (R00238, EC 2.3.1.16, 2.3.1.9). Catalysed by acetyl-CoA C-acetyltransferase: J172_00321, J172_01484; acetyl-CoA acyltransferase: J172_02162.

Further reactions:
* Hexadecanoic acid <=> Palmitoyl-CoA. ATP + Hexadecanoic acid + CoA <=> AMP + Palmitoyl-CoA + Diphosphate (R01280, EC 6.2.1.3). Catalysed by long-chain-fatty-acid---CoA ligase: J172_02027.
* (S)-3-Hydroxybutanoyl-CoA <=> (R)-3-Hydroxybutanoyl-CoA (R03276, EC 5.1.2.3). Catalysed by 3-hydroxyacyl-CoA dehydrogenase / enoyl-CoA hydratase / 3-hydroxybutyryl-CoA epimerase: J172_01453.
* Glutaryl-CoA => Crotonoyl-CoA. Glutaryl-CoA + FAD <=> FADH2 + Crotonoyl-CoA + CO2 (R02487, EC 1.3.8.6). Catalysed by glutaryl-CoA dehydrogenase: J172_01610.
* Primary alcohol <=> Aldehyde. Primary alcohol + NAD+ <=> Aldehyde + NADH + H+ (R00623, EC 1.1.1.1). Catalysed by alcohol dehydrogenase: J172_02999; S-(hydroxymethyl)glutathione dehydrogenase / alcohol dehydrogenase: J172_00764, J172_00848.
* Aldehyde <=> Fatty acid. Aldehyde + NAD+ + H2O <=> Fatty acid + NADH + H+ (R00631, EC 1.2.1.3). Catalysed by aldehyde dehydrogenase (NAD+): J172_04410, J172_01000.

Compounds on the reference map, across all species:
CoA; Acetyl-CoA; Aldehyde; Butanoyl-CoA; Palmitoyl-CoA; Fatty acid; Primary alcohol; Acyl-carrier protein; Hexadecanoic acid; Acetoacetyl-CoA; Reduced rubredoxin; Oxidized rubredoxin; Glutarate; Hexadecanal; Glutaryl-CoA; Long-chain fatty acid; 1-Hexadecanol; Crotonoyl-CoA; (S)-3-Hydroxybutanoyl-CoA; Alkane; Lauroyl-CoA; Octanoyl-CoA; Tetradecanoyl-CoA; L-Palmitoylcarnitine; 2-trans-Dodecenoyl-CoA; omega-Hydroxy fatty acid; (R)-3-Hydroxybutanoyl-CoA; alpha-Hydroxy fatty acid; (S)-3-Hydroxyhexadecanoyl-CoA; 3-Oxopalmitoyl-CoA; (S)-3-Hydroxytetradecanoyl-CoA; 3-Oxotetradecanoyl-CoA; (S)-3-Hydroxydodecanoyl-CoA; 3-Oxododecanoyl-CoA; (S)-Hydroxydecanoyl-CoA; 3-Oxodecanoyl-CoA; (S)-3-Hydroxyoctanoyl-CoA; 3-Oxooctanoyl-CoA; (S)-Hydroxyhexanoyl-CoA; 3-Oxohexanoyl-CoA; Hexanoyl-CoA; trans-Hex-2-enoyl-CoA; trans-Hexadec-2-enoyl-CoA; trans-Tetradec-2-enoyl-CoA; Decanoyl-CoA; trans-Dec-2-enoyl-CoA; trans-Oct-2-enoyl-CoA; trans,cis-Lauro-2,6-dienoyl-CoA; cis,cis-3,6-Dodecadienoyl-CoA; Long-chain acyl-[acyl-carrier protein]

Name of this pathway: Fatty acid degradation - Xanthomonas citri pv. citri mf20
KEGG pathway xcf00071
Class: Metabolism > Lipid metabolism

Modules complete in this genome:
* beta-Oxidation, acyl-CoA synthesis (M00086)
* beta-Oxidation (M00087)

Related pathways:
* Citrate cycle (TCA cycle); Fatty acid biosynthesis; Glycerolipid metabolism; Glyoxylate and dicarboxylate metabolism; Butanoate metabolism
